Reactions with no subsystem in Phocaeicola plebeius DSM 17135 (part 7 of 11)
Subsystem of communityA_484018_6_modelXA_1000569_4_model (LuisSoares/MMinte), a genome-scale metabolic model of Phocaeicola plebeius DSM 17135. It holds 1976 reactions and 1209 genes.

1137. methionyl aminopeptidase
   H2O + gly glu L <-> L Glutamate + Glycine  (cytosol_0)
   Genes: (fig|1000569.4.peg.533) or (fig|1000569.4.peg.1261) or (fig|1000569.4.peg.995)

1138. ATP L glutamate 5 phosphotransferase
   ATP + L Glutamate <-> ADP + L Glutamyl 5 phosphate  (cytosol_0)
   Genes: RefSeq.1000569.4.NZ_AFUG01000024.CDS.51935.53065.fwd or (fig|1000569.4.peg.770)

1139. L glutamate 5 semialdehyde NADP 5 oxidoreductase phosphorylating
   NADPH + H + L Glutamyl 5 phosphate -> NADP + Phosphate + L Glutamate5 semialdehyde  (cytosol_0)
   Genes: fig|1000569.4.peg.771

1140. R03314
   L Glutamate5 semialdehyde -> H2O + H + 1 Pyrroline 5 carboxylate  (cytosol_0)
   Genes: unknown gene

1141. L Proline NADP 5 oxidoreductase
   NADP + L Proline <-> NADPH + 2 H + 1 Pyrroline 5 carboxylate  (cytosol_0)
   Genes: RefSeq.1000569.4.NZ_AFUG01000048.CDS.10351.11151.rev or (fig|1000569.4.peg.1428)

1142. L Proline NAD 5 oxidoreductase
   NAD + L Proline <-> NADH + 2 H + 1 Pyrroline 5 carboxylate  (cytosol_0)
   Genes: RefSeq.1000569.4.NZ_AFUG01000048.CDS.10351.11151.rev or (fig|1000569.4.peg.1428)

1143. L Ornithine 2 oxo acid aminotransferase
   L Glutamate + L Glutamate5 semialdehyde -> 2 Oxoglutarate + Ornithine  (cytosol_0)
   Genes: unknown gene

1144. 5 Amino 2 oxopentanoate 2 oxoglutarate aminotransferase
   2 Oxoglutarate + L histidinol phosphate <-> L Glutamate + imidazole acetol phosphate  (cytosol_0)
   Genes: (fig|1000569.4.peg.361) and unknown gene

1145. N2 Acetyl L ornithine L glutamate N acetyltransferase
   L Glutamate + N Acetylornithine <-> Ornithine + N Acetyl L glutamate  (cytosol_0)
   Genes: RefSeq_._1000569_._4_._NZ_AFUG01000035_._CDS_._105357_._106301_._rev

1146. L ornithine carboxy lyase putrescine forming
   Ornithine + H -> CO2 + Putrescine  (cytosol_0)
   Genes: (fig|1000569.4.peg.588) or (fig|1000569.4.peg.977)

1147. S adenosylmethioninamine putrescine 3 aminopropyltransferase
   Putrescine + S Adenosylmethioninamine -> H + 5 Methylthioadenosine + Spermidine  (cytosol_0)
   Genes: RefSeq.1000569.4.NZ_AFUG01000006.CDS.2654.3502.rev or (fig|1000569.4.peg.119)

1148. S methyl 5 thioadenosine phosphate S methyl 5 thio alpha D ribosyl transferase
   Phosphate + 5 Methylthioadenosine <-> Adenine + methylthioribose 1 phosphate  (cytosol_0)
   Genes: fig|1000569.4.peg.952

1149. Adenine aminohydrolase
   H2O + H + Adenine -> NH3 + HYXN  (cytosol_0)
   Genes: fig|1000569.4.peg.1433

1150. inosine phosphate alpha D ribosyltransferase
   Phosphate + Inosine <-> HYXN + Ribose 1 phosphate  (cytosol_0)
   Genes: RefSeq.1000569.4.NZ_AFUG01000017.CDS.13901.14608.rev or (fig|1000569.4.peg.570)

1151. hypoxanthine NAD oxidoreductase
   H2O + NAD + HYXN <-> NADH + H + XAN  (cytosol_0)
   Genes: fig|1000569.4.peg.1473

1152. xanthine NAD oxidoreductase
   H2O + NAD + XAN -> NADH + H + Urate  (cytosol_0)
   Genes: unknown gene and (fig|1000569.4.peg.1473) and unknown gene

1153. urate 3 ribonucleoside phosphate D ribosyltransferase
   Phosphate + Urate 3 ribonucleoside <-> Urate + Ribose 1 phosphate  (cytosol_0)
   Genes: RefSeq.1000569.4.NZ_AFUG01000042.CDS.2274.3587.rev or (fig|1000569.4.peg.1234)

1154. guanosine phosphate alpha D ribosyltransferase
   Phosphate + Guanosine <-> Guanine + Ribose 1 phosphate  (cytosol_0)
   Genes: RefSeq.1000569.4.NZ_AFUG01000017.CDS.13901.14608.rev or (fig|1000569.4.peg.570)

1155. GMP diphosphate 5 phospho alpha D ribosyltransferase
   PRPP + Guanine -> PPi + H + GMP  (cytosol_0)
   Genes: fig|1000569.4.peg.1016

1156. Guanylate kinase
   H + dATP + GMP <-> GDP + dADP  (cytosol_0)
   Genes: (fig|1000569.4.peg.874) or RefSeq.1000569.4.NZ_AFUG01000032.CDS.4097.4708.fwd

1157. ATP dAMP phosphotransferase
   ATP + H + dAMP <-> ADP + dADP  (cytosol_0)
   Genes: ((fig|1000569.4.peg.532) or RefSeq.1000569.4.NZ_AFUG01000014.CDS.10743.11393.fwd) or (RefSeq.1000569.4.NZ_AFUG01000032.CDS.75238.76056.rev or RefSeq.1000569.4.NZ_AFUG01000018.CDS.35019.35825.fwd)

1158. R05223
   alpha Ribazole + Adenosylcobinamide GDP <-> H + GMP + Calomide  (cytosol_0)
   Genes: fig|1000569.4.peg.998

1159. ATP GMP phosphotransferase
   ATP + H + GMP <-> ADP + GDP  (cytosol_0)
   Genes: ((fig|1000569.4.peg.874) or RefSeq.1000569.4.NZ_AFUG01000032.CDS.4097.4708.fwd) or ((fig|1000569.4.peg.874) or RefSeq.1000569.4.NZ_AFUG01000032.CDS.4097.4708.fwd)

1160. Deoxyguanosine orthophosphate ribosyltransferase
   Phosphate + Deoxyguanosine <-> Guanine + deoxyribose 1 phosphate  (cytosol_0)
   Genes: RefSeq.1000569.4.NZ_AFUG01000017.CDS.13901.14608.rev or (fig|1000569.4.peg.570)

1161. Guanine aminohydrolase
   H2O + H + Guanine -> NH3 + XAN  (cytosol_0)
   Genes: RefSeq.1000569.4.NZ_AFUG01000048.CDS.18369.19391.rev or (fig|1000569.4.peg.1435)

1162. XMP pyrophosphate phosphoribosyltransferase
   PRPP + XAN -> PPi + H + XMP  (cytosol_0)
   Genes: (fig|1000569.4.peg.1016) or ((fig|1000569.4.peg.1369) or RefSeq.1000569.4.NZ_AFUG01000043.CDS.72357.72944.rev)

1163. IMP NAD oxidoreductase
   H2O + NAD + IMP <-> NADH + H + XMP  (cytosol_0)
   Genes: RefSeq.1000569.4.NZ_AFUG01000036.CDS.60476.61933.rev or (fig|1000569.4.peg.1148)

1164. Xanthosine orthophosphate ribosyltransferase
   Phosphate + Xanthosine <-> XAN + Ribose 1 phosphate  (cytosol_0)
   Genes: RefSeq.1000569.4.NZ_AFUG01000017.CDS.13901.14608.rev or (fig|1000569.4.peg.570)

1165. Adenosine phosphate alpha D ribosyltransferase
   Phosphate + Adenosine <-> Adenine + Ribose 1 phosphate  (cytosol_0)
   Genes: RefSeq.1000569.4.NZ_AFUG01000017.CDS.13901.14608.rev or (fig|1000569.4.peg.570)

1166. ATP 3 dephospho CoA 5 triphosphoribosyltransferase
   ATP + Dephospho CoA <-> Adenine + 2 5 triphosphoribosyl 3 dephospho CoA  (cytosol_0)
   Genes: RefSeq.1000569.4.NZ_AFUG01000021.CDS.27402.28043.fwd or (fig|1000569.4.peg.673) or (fig|1000569.4.peg.11)

1167. Adenosine ribohydrolase
   H2O + Adenosine <-> D Ribose + Adenine  (cytosol_0)
   Genes: (fig|1000569.4.peg.950) or RefSeq.1000569.4.NZ_AFUG01000032.CDS.78032.79273.rev

1168. Inosine ribohydrolase
   H2O + Inosine <-> D Ribose + HYXN  (cytosol_0)
   Genes: RefSeq_._1000569_._4_._NZ_AFUG01000004_._CDS_._28531_._29364_._rev

1169. Deoxyinosine orthophosphate ribosyltransferase
   Phosphate + Deoxyinosine <-> HYXN + deoxyribose 1 phosphate  (cytosol_0)
   Genes: RefSeq.1000569.4.NZ_AFUG01000017.CDS.13901.14608.rev or (fig|1000569.4.peg.570)

1170. 2 deoxy D ribose 1 phosphate 1 5 phosphomutase
   deoxyribose 1 phosphate <-> deoxyribose 5 phosphate  (cytosol_0)
   Genes: RefSeq.1000569.4.NZ_AFUG01000042.CDS.3597.4778.rev or (fig|1000569.4.peg.1235)

1171. 2 deoxy D ribose 5 phosphate acetaldehyde lyase D glyceraldehyde 3 phosphate forming
   deoxyribose 5 phosphate <-> Acetaldehyde + Glyceraldehyde3 phosphate  (cytosol_0)
   Genes: (fig|1000569.4.peg.1426) or RefSeq.1000569.4.NZ_AFUG01000048.CDS.7463.8230.rev

1172. acetaldehyde NAD oxidoreductase CoA acetylating
   NAD + CoA + Acetaldehyde <-> NADH + Acetyl CoA + H  (cytosol_0)
   Genes: fig|1000569.4.peg.366

1173. acetyl CoA L serine O acetyltransferase
   Acetyl CoA + L Serine -> CoA + O Acetyl L serine  (cytosol_0)
   Genes: fig|1000569.4.peg.1495

1174. O3 acetyl L serine thiosulfate 2 amino 2 carboxyethyltransferase reducing L cysteine forming
   H2S2O3 + O Acetyl L serine + trdrd -> Acetate + H + Sulfite + L Cysteine + trdox  (cytosol_0)
   Genes: fig|1000569.4.peg.1496

1175. ATP acetate phosphotransferase
   ATP + Acetate <-> ADP + Acetylphosphate  (cytosol_0)
   Genes: RefSeq.1000569.4.NZ_AFUG01000038.CDS.44114.45313.fwd or (fig|1000569.4.peg.1190)

1176. acetyl CoA phosphate acetyltransferase
   Phosphate + Acetyl CoA <-> CoA + Acetylphosphate  (cytosol_0)
   Genes: (fig|1000569.4.peg.966) or RefSeq.1000569.4.NZ_AFUG01000034.CDS.26.1057.rev

1177. Butanoyl CoA acetate CoA transferase
   Acetate + Butyryl CoA <-> Acetyl CoA + Butyrate  (cytosol_0)
   Genes: unknown gene and ((fig|1000569.4.peg.1277) or (fig|1000569.4.peg.108))

1178. Malonyl CoA pyruvate carboxytransferase
   Pyruvate + Malonyl CoA <-> Acetyl CoA + Oxaloacetate  (cytosol_0)
   Genes: (fig|1000569.4.peg.12) or RefSeq.1000569.4.NZ_AFUG01000002.CDS.2446.3387.fwd

1179. 3S citryl CoA oxaloacetate lyase acetyl CoA forming
   3S Citryl CoA <-> Acetyl CoA + Oxaloacetate + H  (cytosol_0)
   Genes: fig|1000569.4.peg.1

1180. Acetyl CoA acetyl CoA C acetyltransferase
   2 Acetyl CoA <-> CoA + Acetoacetyl CoA  (cytosol_0)
   Genes: fig|1000569.4.peg.707

1181. S 3 Hydroxybutanoyl CoA NADP oxidoreductase
   NADP + S 3 Hydroxybutyryl CoA <-> NADPH + H + Acetoacetyl CoA  (cytosol_0)
   Genes: ((fig|1000569.4.peg.1227) or RefSeq.1000569.4.NZ_AFUG01000040.CDS.42798.43658.rev) or ((fig|1000569.4.peg.1227) or RefSeq.1000569.4.NZ_AFUG01000040.CDS.42798.43658.rev)

1182. S 3 Hydroxybutanoyl CoA NADP oxidoreductase
   NADP + 3 Hydroxybutanoyl CoA <-> NADPH + 2 H + Acetoacetyl CoA  (cytosol_0)
   Genes: (fig|1000569.4.peg.1227) or RefSeq.1000569.4.NZ_AFUG01000040.CDS.42798.43658.rev

1183. Acetoacetyl CoA acetate CoA transferase
   Acetate + Acetoacetyl CoA <-> Acetyl CoA + Acetoacetate  (cytosol_0)
   Genes: unknown gene and ((fig|1000569.4.peg.1277) or (fig|1000569.4.peg.108))

1184. pyruvate ferredoxin oxidoreductase
   CO2 + Acetyl CoA + H + Reducedferredoxin <-> CoA + Pyruvate + Oxidizedferredoxin  (cytosol_0)
   Genes: (fig|1000569.4.peg.447) or (fig|1000569.4.peg.1141)

1185. 2 3 diaminopropanoate ammonia lyase adding water pyruvate forming
   H2O + H + 2 3 Diaminopropionate <-> 2 NH3 + Pyruvate  (cytosol_0)
   Genes: RefSeq_._1000569_._4_._NZ_AFUG01000010_._CDS_._9709_._10929_._fwd

1186. S 2 Methyl 3 oxopropanoyl CoA pyruvate carboxyltransferase
   Pyruvate + D methylmalonyl CoA <-> Oxaloacetate + Propionyl CoA  (cytosol_0)
   Genes: (fig|1000569.4.peg.12) or RefSeq.1000569.4.NZ_AFUG01000002.CDS.2446.3387.fwd

1187. ITP oxaloacetate carboxy lyase adding ITP phosphoenolpyruvate forming
   Oxaloacetate + ITP <-> CO2 + Phosphoenolpyruvate + IDP  (cytosol_0)
   Genes: (fig|1000569.4.peg.877) or (fig|1000569.4.peg.876)

1188. phosphoenolpyruvate D arabinose 5 phosphate C 1 carboxyvinyltransferase phosphate hydrolysing 2 carboxy 2 oxoethyl forming
   H2O + Phosphoenolpyruvate + D Arabinose5 phosphate -> Phosphate + 3 Deoxy D manno octulosonate8 phosphate  (cytosol_0)
   Genes: fig|1000569.4.peg.1125

1189. 3 Deoxy D manno octulosonate 8 phosphate 8 phosphohydrolase
   H2O + 3 Deoxy D manno octulosonate8 phosphate -> Phosphate + KDO  (cytosol_0)
   Genes: fig|1000569.4.peg.1123

1190. CTP 3 deoxy D manno octulosonate cytidylyltransferase
   CTP + KDO -> PPi + H + CMP KDO  (cytosol_0)
   Genes: (fig|1000569.4.peg.1126) or ((fig|1000569.4.peg.492) or RefSeq.1000569.4.NZ_AFUG01000011.CDS.29219.30046.rev)

1191. ATP pyruvate 2 O phosphotransferase
   ATP + Pyruvate <-> ADP + Phosphoenolpyruvate + H  (cytosol_0)
   Genes: (fig|1000569.4.peg.1378) or RefSeq.1000569.4.NZ_AFUG01000043.CDS.84382.86127.rev

1192. phosphoenolpyruvate N acetyl D mannosamine 6 phosphate C 1 carboxyvinyltransferase phosphate hydrolysing 2 carboxy 2 oxoethyl forming
   Phosphate + N Acetylneuraminate 9 phosphate <-> H2O + Phosphoenolpyruvate + H + N Acetylmannosamine 6 phosphate  (cytosol_0)
   Genes: RefSeq_._1000569_._4_._NZ_AFUG01000032_._CDS_._6378_._7568_._fwd

1193. phosphoenolpyruvate N acetyl D mannosamine C 1 carboxyvinyltransferase phosphate hydrolysing 2 carboxy 2 oxoethyl forming
   H2O + Phosphoenolpyruvate + N Acetyl D mannosamine -> Phosphate + Neu5Ac  (cytosol_0)
   Genes: RefSeq_._1000569_._4_._NZ_AFUG01000032_._CDS_._6378_._7568_._fwd

1194. 2 phospho D glycerate hydro lyase phosphoenolpyruvate forming
   2 Phospho D glycerate <-> H2O + Phosphoenolpyruvate  (cytosol_0)
   Genes: fig|1000569.4.peg.135

1195. Phosphoenolpyruvate UDP N acetyl D glucosamine 1 carboxyvinyl transferase
   UDP N acetylglucosamine + Phosphoenolpyruvate <-> Phosphate + UDP N acetylglucosamine enolpyruvate  (cytosol_0)
   Genes: (fig|1000569.4.peg.829) or RefSeq.1000569.4.NZ_AFUG01000029.CDS.43394.44662.rev

1196. UDP N acetylmuramate NADP oxidoreductase
   NAD + UDP MurNAc <-> NADH + H + UDP N acetylglucosamine enolpyruvate  (cytosol_0)
   Genes: RefSeq_._1000569_._4_._NZ_AFUG01000008_._CDS_._97344_._98231_._rev

1197. UDP N acetylmuramate NADP oxidoreductase
   NADP + UDP MurNAc <-> NADPH + H + UDP N acetylglucosamine enolpyruvate  (cytosol_0)
   Genes: (fig|1000569.4.peg.370) or RefSeq.1000569.4.NZ_AFUG01000008.CDS.97344.98231.rev

1198. Phosphoenolpyruvate 3 phosphoshikimate 5 O 1 carboxyvinyl transferase
   Phosphoenolpyruvate + 3 phosphoshikimate <-> Phosphate + 5 O 1 Carboxyvinyl 3 phosphoshikimate  (cytosol_0)
   Genes: fig|1000569.4.peg.1468

1199. 5 O 1 Carboxyvinyl 3 phosphoshikimate phosphate lyase chorismate forming
   5 O 1 Carboxyvinyl 3 phosphoshikimate -> Phosphate + Chorismate  (cytosol_0)
   Genes: RefSeq.1000569.4.NZ_AFUG01000049.CDS.36906.38000.rev or (fig|1000569.4.peg.1467)

1200. Chorismate pyruvatemutase
   Chorismate -> Prephenate  (cytosol_0)
   Genes: RefSeq_._1000569_._4_._NZ_AFUG01000004_._CDS_._47876_._48130_._rev

1201. prephenate hydro lyase decarboxylating phenylpyruvate forming
   H + Prephenate -> H2O + CO2 + Phenylpyruvate  (cytosol_0)
   Genes: RefSeq.1000569.4.NZ_AFUG01000040.CDS.41958.42743.rev or (fig|1000569.4.peg.1226)

1202. L Phenylalanine 2 oxoglutarate aminotransferase
   2 Oxoglutarate + L Phenylalanine <-> L Glutamate + Phenylpyruvate  (cytosol_0)
   Genes: ((fig|1000569.4.peg.1429) or (fig|1000569.4.peg.421) or (fig|1000569.4.peg.1403)) or ((fig|1000569.4.peg.361) and unknown gene)

1203. 2 5 Diaminopentanoate 2 oxoglutarate aminotransferase
   2 Oxoglutarate + Ornithine <-> L Glutamate + 2 Oxo 5 aminovalerate  (cytosol_0)
   Genes: RefSeq_._1000569_._4_._NZ_AFUG01000035_._CDS_._76067_._77308_._fwd

1204. L glutamate tRNAGlu ligase AMP forming
   ATP + L Glutamate + tRNA Glu -> PPi + AMP + H + L Glutamyl tRNA Glu  (cytosol_0)
   Genes: fig|1000569.4.peg.465

1205. L glutamine D fructose 6 phosphate isomerase deaminating
   L Glutamine + D fructose 6 phosphate <-> L Glutamate + D Glucosamine phosphate  (cytosol_0)
   Genes: (fig|1000569.4.peg.304) or (fig|1000569.4.peg.305)

1206. R05225
   4 H2O + 4 ATP + 4 L Glutamine + Adenosyl cobyrinate diamide <-> 4 ADP + 4 Phosphate + 4 L Glutamate + 4 H + Adenosylcobyric acid  (cytosol_0)
   Genes: fig|1000569.4.peg.745

1207. L tyrosine 2 oxoglutarate aminotransferase
   2 Oxoglutarate + L Tyrosine <-> L Glutamate + p hydroxyphenylpyruvate  (cytosol_0)
   Genes: ((fig|1000569.4.peg.1429) or (fig|1000569.4.peg.421) or (fig|1000569.4.peg.1403)) or ((fig|1000569.4.peg.1429) or (fig|1000569.4.peg.421) or (fig|1000569.4.peg.1403)) or ((fig|1000569.4.peg.361) and unknown gene)

1208. L Glutamate ammonia ligase ADP forming
   ATP + NH3 + L Glutamate -> ADP + Phosphate + L Glutamine + H  (cytosol_0)
   Genes: RefSeq.1000569.4.NZ_AFUG01000008.CDS.112047.113948.rev or (fig|1000569.4.peg.385)

1209. Deamido NAD L glutamine amido ligase AMP forming
   H2O + ATP + L Glutamine + Deamido NAD -> NAD + PPi + AMP + L Glutamate + 2 H  (cytosol_0)
   Genes: (fig|1000569.4.peg.910) or RefSeq.1000569.4.NZ_AFUG01000043.CDS.73189.76932.fwd

1210. methionyl aminopeptidase
   H2O + ala L glu L <-> L Glutamate + L Alanine  (cytosol_0)
   Genes: (fig|1000569.4.peg.533) or (fig|1000569.4.peg.1261) or (fig|1000569.4.peg.995)

1211. 4 Hydroxy L glutamate 2 oxoglutarate aminotransferase
   2 Oxoglutarate + 4 Hydroxy L glutamate <-> L Glutamate + 4 Hydroxy 2 oxoglutarate  (cytosol_0)
   Genes: (fig|1000569.4.peg.1429) or (fig|1000569.4.peg.421) or (fig|1000569.4.peg.1403)

1212. N Formimino L glutamate formiminohydrolase
   L Glutamate + Formamide -> H2O + N Formimino L glutamate  (cytosol_0)
   Genes: (fig|1000569.4.peg.1186) or (fig|1000569.4.peg.360) or (fig|1000569.4.peg.359)

1213. L Glutamate NADP oxidoreductase deaminating
   H2O + NADP + L Glutamate <-> NADPH + NH3 + 2 Oxoglutarate + H  (cytosol_0)
   Genes: fig|1000569.4.peg.8

1214. R08198
   NAD + 2 Hydroxyglutarate <-> NADH + 2 Oxoglutarate + H  (cytosol_0)
   Genes: RefSeq_._1000569_._4_._NZ_AFUG01000029_._CDS_._48113_._49705_._rev

1215. R08198
   NAD + S 2 Hydroxyglutarate <-> NADH + 2 Oxoglutarate + H  (cytosol_0)
   Genes: RefSeq_._1000569_._4_._NZ_AFUG01000029_._CDS_._48113_._49705_._rev

1216. L Aspartate 2 oxoglutarate aminotransferase
   2 Oxoglutarate + L Aspartate <-> L Glutamate + Oxaloacetate  (cytosol_0)
   Genes: (fig|1000569.4.peg.1429) or (fig|1000569.4.peg.421) or (fig|1000569.4.peg.1403)

1217. HydrogenobyrinateHydrogenobyrinate a c diamide
   H2O + 2 ATP + 2 L Glutamine + Hydrogenobyrinate <-> 2 ADP + PPi + 2 L Glutamate + H + Hydrogenobyrinate diamide  (cytosol_0)
   Genes: RefSeq_._1000569_._4_._NZ_AFUG01000004_._CDS_._54165_._55544_._rev

1218. ATP L glutamate 1 phosphotransferase
   ATP + L Glutamate + H <-> ADP + L Glutamyl 1 phosphate  (cytosol_0)
   Genes: RefSeq.1000569.4.NZ_AFUG01000004.CDS.3245.4423.rev or (fig|1000569.4.peg.36)

1219. cobyrinate L glutamine amido ligase ADP forming
   2 H2O + 2 ATP + 2 L Glutamine + Cobyrinate <-> 2 ADP + 2 Phosphate + 2 L Glutamate + 2 H + CobIIyrinate diamide  (cytosol_0)
   Genes: RefSeq_._1000569_._4_._NZ_AFUG01000004_._CDS_._54165_._55544_._rev

1220. chorismate L glutamine aminotransferase
   L Glutamine + Chorismate <-> L Glutamate + ADC  (cytosol_0)
   Genes: (fig|1000569.4.peg.3) or (fig|1000569.4.peg.2)

1221. L glutamate 1 carboxy lyase 4 aminobutanoate forming
   L Glutamate + H -> CO2 + GABA  (cytosol_0)
   Genes: fig|1000569.4.peg.588

1222. 3 4 Dihydroxy L phenylalanine 2 oxoglutarate aminotransferase
   2 Oxoglutarate + L Dopa <-> L Glutamate + 3 3 4 Dihydroxyphenylpyruvate  (cytosol_0)
   Genes: RefSeq_._1000569_._4_._NZ_AFUG01000029_._CDS_._49728_._50801_._rev

1223. L Glutamate NADP oxidoreductase transaminating
   NADP + 2 L Glutamate <-> NADPH + 2 Oxoglutarate + L Glutamine + H  (cytosol_0)
   Genes: (fig|1000569.4.peg.151) and unknown gene

1224. 2 oxoglutarate synthase rev
   CO2 + H + Succinyl CoA + Reducedferredoxin <-> CoA + 2 Oxoglutarate + Oxidizedferredoxin  (cytosol_0)
   Genes: (fig|1000569.4.peg.969) or (fig|1000569.4.peg.967) or (fig|1000569.4.peg.968)

1225. LL 2 6 diaminoheptanedioate 2 oxoglutarate aminotransferase
   2 Oxoglutarate + LL 2 6 Diaminopimelate -> H2O + L Glutamate + H + tetrahydrodipicolinate  (cytosol_0)
   Genes: fig|1000569.4.peg.1055

1226. glutamate racemase
   L Glutamate <-> D Glutamate  (cytosol_0)
   Genes: ((fig|1000569.4.peg.934) or RefSeq.1000569.4.NZ_AFUG01000032.CDS.62625.63425.rev) or ((fig|1000569.4.peg.1324) or RefSeq.1000569.4.NZ_AFUG01000043.CDS.29381.30154.rev)

1227. UDP N acetylmuramoyl L alanine D glutamate ligaseADP forming
   ATP + D Glutamate + UDP N acetylmuramoyl L alanine -> ADP + Phosphate + H + UDP N acetylmuramoyl L alanyl D glutamate  (cytosol_0)
   Genes: fig|1000569.4.peg.347

1228. UDP N acetylmuramoyl L alanyl D glutamate L lysine gamma ligase ADP forming
   ATP + L Lysine + UDP N acetylmuramoyl L alanyl D glutamate <-> ADP + Phosphate + H + UDP N acetylmuramoyl L alanyl D glutamyl L lysine  (cytosol_0)
   Genes: (fig|1000569.4.peg.684) or RefSeq.1000569.4.NZ_AFUG01000021.CDS.36629.37228.fwd

1229. UDP N acetylmuramoyl L alanyl D glutamate L meso 2 6 diaminoheptanedioate gamma ligase ADP forming
   ATP + meso 2 6 Diaminopimelate + UDP N acetylmuramoyl L alanyl D glutamate -> ADP + Phosphate + H + UDP N acetylmuramoyl L alanyl D gamma glutamyl meso 2 6 diaminopimelate  (cytosol_0)
   Genes: fig|1000569.4.peg.350

1230. UDP N acetylmuramoyl L alanyl D glutamyl meso 2 6 diaminoheptanedioate D alanyl D alanine ligaseADP forming
   ATP + Ala + UDP N acetylmuramoyl L alanyl D gamma glutamyl meso 2 6 diaminopimelate -> ADP + Phosphate + H + UDP N acetylmuramoyl L alanyl D glutamyl 6 carboxy L lysyl D alanyl D alanine  (cytosol_0)
   Genes: unknown gene

1231. UDP N acetylmuramoyl L alanyl gamma D glutamyl meso 2 6 diaminopimeloyl D alanyl D alanine undecaprenyl phosphate phospho N acetylmuramoyl pentapeptide transferase
   Undecaprenylphosphate + UDP N acetylmuramoyl L alanyl D glutamyl 6 carboxy L lysyl D alanyl D alanine <-> UMP + Undecaprenyl diphospho N acetylmuramoyl L alanyl D glutamyl meso 2 6 diaminopimeloyl D alanyl D alanine  (cytosol_0)
   Genes: RefSeq.1000569.4.NZ_AFUG01000008.CDS.72517.73494.rev or (fig|1000569.4.peg.348)

1232. UDPMurAcoyl L Ala D gamma Glu L Lys D Ala D Ala undecaprenyl phosphate phospho N acetylmuramoyl pentapeptide transferase
   Undecaprenylphosphate + UDPMurAcoyl L Ala D gamma Glu L Lys D Ala D Ala <-> UMP + MurAcoyl L Ala D gamma Glu L Lys D Ala D Ala diphospho undecaprenol  (cytosol_0)
   Genes: RefSeq.1000569.4.NZ_AFUG01000008.CDS.72517.73494.rev or (fig|1000569.4.peg.348)

1233. GTP uridine 5 phosphotransferase
   GTP + Uridine <-> GDP + H + UMP  (cytosol_0)
   Genes: fig|1000569.4.peg.674

1234. ATP UMP phosphotransferase
   ATP + H + UMP <-> ADP + UDP  (cytosol_0)
   Genes: ((fig|1000569.4.peg.532) or RefSeq.1000569.4.NZ_AFUG01000014.CDS.10743.11393.fwd) or ((fig|1000569.4.peg.874) or RefSeq.1000569.4.NZ_AFUG01000032.CDS.4097.4708.fwd)

1235. ATP uridine 5 phosphotransferase
   ATP + Uridine <-> ADP + H + UMP  (cytosol_0)
   Genes: fig|1000569.4.peg.674

1236. ITP uridine 5 phosphotransferase
   ITP + Uridine <-> H + IDP + UMP  (cytosol_0)
   Genes: fig|1000569.4.peg.674

1237. ITP cytidine 5 phosphotransferase
   ITP + Cytidine <-> CMP + H + IDP  (cytosol_0)
   Genes: RefSeq.1000569.4.NZ_AFUG01000036.CDS.23922.24593.rev or (fig|1000569.4.peg.1112)

1238. UDP N acetyl D glucosamine N acetyl alpha D muramyloyl L Ala gamma D Glu L Lys D Ala D Ala diphosphoundecaprenol 4 beta N acetylglucosaminlytransferase
   UDP N acetylglucosamine + MurAcoyl L Ala D gamma Glu L Lys D Ala D Ala diphospho undecaprenol <-> UDP + Undecaprenyl diphospho N acetylmuramoyl N acetylglucosamine L alanyl gamma D glutamyl L lysyl D alanyl D alanine  (cytosol_0)
   Genes: fig|1000569.4.peg.346

1239. UDP N acetyl D glucosamine undecaprenyl diphospho N acetylmuramoyl L alanyl gamma D glutamyl meso 2 6 diaminopimeloyl D alanyl D alanine 4 beta N acetylglucosaminlytransferase
   UDP N acetylglucosamine + Undecaprenyl diphospho N acetylmuramoyl L alanyl D glutamyl meso 2 6 diaminopimeloyl D alanyl D alanine <-> UDP + Undecaprenyl diphospho N acetylmuramoyl N acetylglucosamine L ala D glu meso 2 6 diaminopimeloyl D ala D ala  (cytosol_0)
   Genes: fig|1000569.4.peg.346

1240. Peptidoglycan subunit synthesis
   Undecaprenyl diphospho N acetylmuramoyl N acetylglucosamine L ala D glu meso 2 6 diaminopimeloyl D ala D ala + Peptidoglycan polymer n 1 subunits <-> Bactoprenyl diphosphate + Peptidoglycan polymer n subunits  (cytosol_0)
   Genes: (fig|1000569.4.peg.1138) or (fig|1000569.4.peg.1095)

1241. Undecaprenyl diphosphate synthase
   8 Isopentenyldiphosphate + Farnesyldiphosphate <-> 8 PPi + 8 H + Bactoprenyl diphosphate  (cytosol_0)
   Genes: fig|1000569.4.peg.493

1242. undecaprenyl diphosphate phosphohydrolase
   H2O + Bactoprenyl diphosphate -> Phosphate + 2 H + Undecaprenylphosphate  (cytosol_0)
   Genes: fig|1000569.4.peg.1044

1243. UDP N acetyl D glucosamine undecaprenyl phosphate N acetyl D glucosamine phosphotransferase
   UDP N acetylglucosamine + Undecaprenylphosphate -> UMP + Undecaprenyl diphospho N acetyl glucosamine  (cytosol_0)
   Genes: unknown gene

1244. UDP N acetyl D mannosamine N acetyl beta D glucosaminyldiphosphoundecaprenol beta 1 4 N acetylmannosaminyltransferase
   UDP N acetyl D mannosamine + Undecaprenyl diphospho N acetyl glucosamine <-> UDP + N Acetyl beta D mannosaminyl 1 4 N acetyl D glucosaminyldiphosphoundecaprenol  (cytosol_0)
   Genes: fig|1000569.4.peg.1147

1245. CDP glycerol polyglycerophosphate glycerophosphotransferase
   45 CDPglycerol + N Acetyl beta D mannosaminyl 1 4 N acetyl D glucosaminyldiphosphoundecaprenol -> 45 CMP + 45 H + Prenol 45n teichoic acid  (cytosol_0)
   Genes: unknown gene

1246. Polyglycerol phosphate alpha glucosyltransferase
   45 UDP glucose + Prenol 45n teichoic acid -> 45 UDP + Prenol 45n teichoic acid glucose substituted  (cytosol_0)
   Genes: unknown gene

1247. Teichoic acid glucose substituted export
   Prenol 45n teichoic acid glucose substituted + Peptidoglycan polymer n 1 subunits -> H + Undecaprenylphosphate + glycerol teichoic acid n45 linked glucose substituted  (cytosol_0)
   Genes: unknown gene

1248. Teichoic acid unsubstituted export
   Prenol 45n teichoic acid + Peptidoglycan polymer n 1 subunits -> H + Undecaprenylphosphate + glycerol teichoic acid n45 linked unsubstituted  (cytosol_0)
   Genes: unknown gene

1249. D alanine polyphosphoribitol ligase
   45 ATP + 45 D Alanine + Prenol 45n teichoic acid -> 45 PPi + 45 AMP + 90 H + Prenol 45n teichoic acid alanine substituted  (cytosol_0)
   Genes: unknown gene

1250. Teichoic acid D alanine substituted export
   Prenol 45n teichoic acid alanine substituted + Peptidoglycan polymer n 1 subunits -> H + Undecaprenylphosphate + glycerol teichoic acid n45 linked D ala substituted  (cytosol_0)
   Genes: unknown gene

1251. 3 Phosphoserine 2 oxoglutarate aminotransferase
   2 Oxoglutarate + phosphoserine <-> L Glutamate + 3 Phosphonooxypyruvate  (cytosol_0)
   Genes: fig|1000569.4.peg.834

1252. 7 8 dihydropteroate L glutamate ligase ADP forming
   ATP + L Glutamate + Dihydropteroate -> ADP + Phosphate + H + Dihydrofolate  (cytosol_0)
   Genes: (fig|1000569.4.peg.1025) and (fig|1000569.4.peg.1025)

1253. Formate dihydrofolate ligase ADP forming
   ATP + Formate + Dihydrofolate <-> ADP + Phosphate + 10 Formyldihydrofolate  (cytosol_0)
   Genes: fig|1000569.4.peg.1379

1254. dihydrofolate NADP oxidoreductase
   NADP + Dihydrofolate <-> NADPH + H + Folate  (cytosol_0)
   Genes: RefSeq.1000569.4.NZ_AFUG01000009.CDS.2707.3225.rev or (fig|1000569.4.peg.436)

1255. 5 6 7 8 tetrahydrofolate NADP oxidoreductase
   NADP + Tetrahydrofolate <-> NADPH + H + Dihydrofolate  (cytosol_0)
   Genes: RefSeq.1000569.4.NZ_AFUG01000009.CDS.2707.3225.rev or (fig|1000569.4.peg.436)

1256. Tetrahydrofolate L glutamate gamma ligase ADP forming
   ATP + L Glutamate + Tetrahydrofolate -> ADP + Phosphate + H + THF L glutamate  (cytosol_0)
   Genes: (fig|1000569.4.peg.1025) and (fig|1000569.4.peg.1025)

1257. O Phospho 4 hydroxy L threonine 2 oxoglutarate aminotransferase
   2 Oxoglutarate + 4 Phosphonooxy threonine <-> L Glutamate + 2 Oxo 3 hydroxy 4 phosphobutanoate  (cytosol_0)
   Genes: fig|1000569.4.peg.834

1258. L Alanine 2 oxoglutarate aminotransferase
   Pyruvate + L Glutamate -> 2 Oxoglutarate + L Alanine  (cytosol_0)
   Genes: unknown gene

1259. menaquinone biosynthesis protein related
   2 Oxoglutarate + H + Isochorismate -> CO2 + Pyruvate + SHCHC  (cytosol_0)
   Genes: unknown gene

1260. N D 1 carboxyethyl beta alanine NAD oxidoreductase beta alanine forming
   H2O + NAD + beta Alanopine <-> NADH + Pyruvate + H + beta Alanine  (cytosol_0)
   Genes: RefSeq.1000569.4.NZ_AFUG01000009.CDS.2707.3225.rev or (fig|1000569.4.peg.436)

1261. L Aspartate 4 semialdehyde hydro lyase adding pyruvate and cyclizing
   Pyruvate + L Aspartate4 semialdehyde -> 2 H2O + H + Dihydrodipicolinate  (cytosol_0)
   Genes: RefSeq_._1000569_._4_._NZ_AFUG01000035_._CDS_._7664_._8557_._rev

1262. 2 3 4 5 Tetrahydrodipicolinate NAD oxidoreductase
   NAD + tetrahydrodipicolinate <-> NADH + H + Dihydrodipicolinate  (cytosol_0)
   Genes: RefSeq_._1000569_._4_._NZ_AFUG01000035_._CDS_._9629_._10426_._rev

1263. 2 3 4 5 Tetrahydrodipicolinate NADP oxidoreductase
   NADP + tetrahydrodipicolinate <-> NADPH + H + Dihydrodipicolinate  (cytosol_0)
   Genes: RefSeq_._1000569_._4_._NZ_AFUG01000035_._CDS_._9629_._10426_._rev

1264. S Lactate NAD oxidoreductase
   NAD + L Lactate <-> NADH + Pyruvate + H  (cytosol_0)
   Genes: ((fig|1000569.4.peg.1298) or (fig|1000569.4.peg.1166) or (fig|1000569.4.peg.757)) or ((fig|1000569.4.peg.1298) or (fig|1000569.4.peg.1166) or (fig|1000569.4.peg.757))

1265. ATP pyruvate water phosphotransferase
   H2O + ATP + Pyruvate -> Phosphate + AMP + Phosphoenolpyruvate + 3 H  (cytosol_0)
   Genes: (fig|1000569.4.peg.314) or (fig|1000569.4.peg.1094)

1266. Phosphoenolpyruvate D erythrose 4 phosphate C 1 carboxyvinyltransferase phosphate hydrolysing 2 carboxy 2 oxoethyl forming
   H2O + Phosphoenolpyruvate + D Erythrose4 phosphate -> Phosphate + DAHP  (cytosol_0)
   Genes: (fig|1000569.4.peg.1470) and unknown genes

1267. 2 Dehydro 3 deoxy D arabino heptonate 7 phosphate phosphate lyase cyclyzing
   DAHP -> Phosphate + 5 Dehydroquinate  (cytosol_0)
   Genes: RefSeq.1000569.4.NZ_AFUG01000049.CDS.39286.40356.rev or (fig|1000569.4.peg.1469)

1268. 3 Dehydroquinate hydro lyase
   5 Dehydroquinate -> H2O + 3 Dehydroshikimate  (cytosol_0)
   Genes: fig|1000569.4.peg.107

1269. Shikimate NADP 3 oxidoreductase
   NADP + Shikimate <-> NADPH + H + 3 Dehydroshikimate  (cytosol_0)
   Genes: fig|1000569.4.peg.1466

1270. pyruvate pyruvate acetaldehydetransferase decarboxylating
   CO2 + ALCTT <-> 2 Pyruvate + H  (cytosol_0)
   Genes: RefSeq_._1000569_._4_._NZ_AFUG01000005_._CDS__SBML_DOT:SBML_DOT__1719_._rev

1271. 3E 4 2 hydroxyphenyl 2 oxobut 3 enoate hydro lyase
   Pyruvate + Salicylaldehyde <-> H2O + trans O Hydroxybenzylidenepyruvate  (cytosol_0)
   Genes: fig|1000569.4.peg.569

1272. 3 Mercaptopyruvate cyanide sulfurtransferase
   Sulfite + Mercaptopyruvate <-> Pyruvate + H2S2O3  (cytosol_0)
   Genes: RefSeq.1000569.4.NZ_AFUG01000043.CDS.88691.89683.rev or (fig|1000569.4.peg.1383)

1273. S Lactate ferricytochrome c 2 oxidoreductase
   2 Cytochrome c3 + L Lactate <-> Pyruvate + 2 H + 2 Cytochrome c2  (cytosol_0)
   Genes: (fig|1000569.4.peg.1298) or (fig|1000569.4.peg.1166) or (fig|1000569.4.peg.757)

1274. 3 sulfolactate bisulfite lyase
   3 Sulfolactate <-> Pyruvate + Sulfite  (cytosol_0)
   Genes: fig|1000569.4.peg.415

1275. pyruvate thiamin diphosphate acetaldehydetransferase decarboxylating
   Pyruvate + TPP + H -> CO2 + 2 Hydroxyethyl ThPP  (cytosol_0)
   Genes: ((fig|1000569.4.peg.1157) and (fig|1000569.4.peg.1158)) or RefSeq.1000569.4.NZ_AFUG01000005.CDS__SBML_DOT:SBML_DOT__1719.rev

1276. 2 Acetolactate pyruvate lyase carboxylating
   TPP + ALCTT <-> Pyruvate + 2 Hydroxyethyl ThPP  (cytosol_0)
   Genes: ((fig|1000569.4.peg.1157) and (fig|1000569.4.peg.1158)) or RefSeq.1000569.4.NZ_AFUG01000005.CDS__SBML_DOT:SBML_DOT__1719.rev

1277. N2 D 1 carboxylethyl L lysine NADP oxidoreductase L lysine forming
   H2O + NADP + Lysopine <-> NADPH + Pyruvate + L Lysine + H  (cytosol_0)
   Genes: RefSeq.1000569.4.NZ_AFUG01000048.CDS.10351.11151.rev or (fig|1000569.4.peg.1428)

1278. 2 dehydro 3 deoxy D galactonate 6 phosphate D glyceraldehyde 3 phosphate lyase pyruvate forming
   2 Dehydro 3 deoxy D galactonate 6 phosphate <-> Pyruvate + Glyceraldehyde3 phosphate  (cytosol_0)
   Genes: RefSeq_._1000569_._4_._NZ_AFUG01000011_._CDS_._22254_._22619_._rev

1279. pyruvate 2 oxobutanoate acetaldehydetransferase decarboxylating
   Pyruvate + H + 2 Oxobutyrate <-> CO2 + 2 Aceto 2 hydroxybutanoate  (cytosol_0)
   Genes: RefSeq_._1000569_._4_._NZ_AFUG01000005_._CDS__SBML_DOT:SBML_DOT__1719_._rev

1280. S 2 Aceto 2 hydroxybutanoate NADP oxidoreductase isomerizing
   2 Aceto 2 hydroxybutanoate <-> R 3 Hydroxy 3 methyl 2 oxopentanoate  (cytosol_0)
   Genes: (RefSeq.1000569.4.NZ_AFUG01000038.CDS.7921.8931.fwd or (fig|1000569.4.peg.1156)) or (RefSeq.1000569.4.NZ_AFUG01000038.CDS.7921.8931.fwd or (fig|1000569.4.peg.1156))

1281. 2 3 Dihydroxy 3 methylpentanoate NADP oxidoreductase isomerizing
   NADP + 2 3 Dihydroxy 3 methylvalerate <-> NADPH + H + R 3 Hydroxy 3 methyl 2 oxopentanoate  (cytosol_0)
   Genes: (RefSeq.1000569.4.NZ_AFUG01000038.CDS.7921.8931.fwd or (fig|1000569.4.peg.1156)) or (RefSeq.1000569.4.NZ_AFUG01000038.CDS.7921.8931.fwd or (fig|1000569.4.peg.1156))

1282. S 2 Aceto 2 hydroxybutanoate pyruvate lyase carboxylating
   2 Oxobutyrate + 2 Hydroxyethyl ThPP <-> TPP + 2 Aceto 2 hydroxybutanoate  (cytosol_0)
   Genes: ((fig|1000569.4.peg.1157) and (fig|1000569.4.peg.1158)) or RefSeq.1000569.4.NZ_AFUG01000005.CDS__SBML_DOT:SBML_DOT__1719.rev

1283. R07600
   Lipoamide + 2 Methyl 1 hydroxypropyl TPP <-> TPP + S 2 Methylpropionyl dihydrolipoamide  (cytosol_0)
   Genes: RefSeq_._1000569_._4_._NZ_AFUG01000036_._CDS_._50709_._54242_._rev or RefSeq_._1000569_._4_._NZ_AFUG01000009_._CDS_._11077_._14592_._rev

1284. R07603
   TPP + H + 3MOP -> CO2 + 2 Methyl 1 hydroxybutyl TPP  (cytosol_0)
   Genes: RefSeq_._1000569_._4_._NZ_AFUG01000036_._CDS_._50709_._54242_._rev or RefSeq_._1000569_._4_._NZ_AFUG01000009_._CDS_._11077_._14592_._rev

1285. R07604
   Lipoamide + 2 Methyl 1 hydroxybutyl TPP <-> TPP + S 2 Methylbutanoyl dihydrolipoamide E  (cytosol_0)
   Genes: RefSeq_._1000569_._4_._NZ_AFUG01000036_._CDS_._50709_._54242_._rev or RefSeq_._1000569_._4_._NZ_AFUG01000009_._CDS_._11077_._14592_._rev

1286. R07602
   Lipoamide + 3 Methyl 1 hydroxybutyl TPP <-> TPP + S 3 Methylbutanoyl dihydrolipoamide E  (cytosol_0)
   Genes: RefSeq_._1000569_._4_._NZ_AFUG01000036_._CDS_._50709_._54242_._rev or RefSeq_._1000569_._4_._NZ_AFUG01000009_._CDS_._11077_._14592_._rev

1287. R07599
   TPP + H + 3 Methyl 2 oxobutanoate -> CO2 + 2 Methyl 1 hydroxypropyl TPP  (cytosol_0)
   Genes: RefSeq_._1000569_._4_._NZ_AFUG01000036_._CDS_._50709_._54242_._rev or RefSeq_._1000569_._4_._NZ_AFUG01000009_._CDS_._11077_._14592_._rev

1288. ATP thiamin phosphate phosphotransferase
   ATP + H + Thiamine phosphate <-> ADP + TPP  (cytosol_0)
   Genes: fig|1000569.4.peg.454

1289. R07601
   TPP + H + 4MOP -> CO2 + 3 Methyl 1 hydroxybutyl TPP  (cytosol_0)
   Genes: RefSeq_._1000569_._4_._NZ_AFUG01000036_._CDS_._50709_._54242_._rev or RefSeq_._1000569_._4_._NZ_AFUG01000009_._CDS_._11077_._14592_._rev

1290. 4 methyl 2 oxopentanoate dihydrolipoyllysine residue 2 methylpropanoyltransferase lipoyllysine 2 oxidoreductase decarboxylating acceptor 2 methylpropanoylating
   H + 4MOP + Lipoamide <-> CO2 + S 3 Methylbutanoyl dihydrolipoamide E  (cytosol_0)
   Genes: RefSeq_._1000569_._4_._NZ_AFUG01000036_._CDS_._50709_._54242_._rev or RefSeq_._1000569_._4_._NZ_AFUG01000009_._CDS_._11077_._14592_._rev

1291. 3 methylbutanoyl CoA enzyme N6 dihydrolipoyllysine S 3 methylbutanoyltransferase
   CoA + S 3 Methylbutanoyl dihydrolipoamide E -> Dihydrolipoamide + Isovaleryl CoA  (cytosol_0)
   Genes: unknown gene

1292. Dihydrolipoamide NAD oxidoreductase
   NAD + Dihydrolipoamide <-> NADH + H + Lipoamide  (cytosol_0)
   Genes: fig|1000569.4.peg.1241

1293. 3 methyl 2 oxobutanoate dihydrolipoyllysine residue 2 methylpropanoyltransferase lipoyllysine 2 oxidoreductase decarboxylating acceptor 2 methylpropanoylating
   H + 3 Methyl 2 oxobutanoate + Lipoamide <-> CO2 + S 2 Methylpropionyl dihydrolipoamide  (cytosol_0)
   Genes: RefSeq_._1000569_._4_._NZ_AFUG01000036_._CDS_._50709_._54242_._rev or RefSeq_._1000569_._4_._NZ_AFUG01000009_._CDS_._11077_._14592_._rev

1294. S 3 Methyl 2 oxopentanoate dihydrolipoyllysine residue 2 methylpropanoyltransferase lipoyllysine 2 oxidoreductase decarboxylating acceptor 2 methylpropanoylating
   H + Lipoamide + 3MOP <-> CO2 + S 2 Methylbutanoyl dihydrolipoamide E  (cytosol_0)
   Genes: RefSeq_._1000569_._4_._NZ_AFUG01000036_._CDS_._50709_._54242_._rev or RefSeq_._1000569_._4_._NZ_AFUG01000009_._CDS_._11077_._14592_._rev

1295. S 2 methylbutanoyl CoA enzyme N6 dihydrolipoyllysine S 2 methylbutanoyltransferase
   CoA + S 2 Methylbutanoyl dihydrolipoamide E -> Dihydrolipoamide + 2 Methylbutyryl CoA  (cytosol_0)
   Genes: unknown gene

1296. S 2 methylbutanoyl CoA oxygen 2 3 oxidoreductase
   O2 + 2 2 Methylbutyryl CoA -> 2 H2O + 2 Tiglyl CoA  (cytosol_0)
   Genes: RefSeq.1000569.4.NZ_AFUG01000005.CDS.9174.10319.fwd or RefSeq.1000569.4.NZ_AFUG01000004.CDS.10518.11657.rev or (fig|1000569.4.peg.44) or (fig|1000569.4.peg.330) or (fig|1000569.4.peg.113)

1297. 3 methylbutanoyl CoA acyl carrier protein transferase
   Isovaleryl CoA + ACP <-> CoA + H + isovaleryl ACP  (cytosol_0)
   Genes: fig|1000569.4.peg.1081

1298. 3 methylbutanoyl ACP malonyl acyl carrier protein C acyltransferase decarboxylating
   Malonyl acyl carrierprotein + isovaleryl ACP -> CO2 + ACP + 5 methyl 3 oxo hexanoyl ACP  (cytosol_0)
   Genes: (fig|1000569.4.peg.1082) and (fig|1000569.4.peg.1077)

1299. Malonyl CoA acyl carrier protein S malonyltransferase
   H + Malonyl CoA + ACP <-> CoA + Malonyl acyl carrierprotein  (cytosol_0)
   Genes: (fig|1000569.4.peg.1081) or RefSeq.1000569.4.NZ_AFUG01000021.CDS.55901.57082.rev

1300. 7 methyl octanoyl ACP malonyl acyl carrier protein C acyltransferase decarboxylating
   Malonyl acyl carrierprotein + 7 methyl octanoyl ACP -> CO2 + ACP + 9 methyl 3 oxo decanoyl ACP  (cytosol_0)
   Genes: (fig|1000569.4.peg.1082) and (fig|1000569.4.peg.1077)